One subsystem of AGORA2 Escherichia coli FRIK1990, a genome-scale metabolic model of Escherichia coli FRIK1990, version 2.01: 15 reactions and 21 genes.

reaction | equation | compartment | EC | gene rule | PMID
2-dehydro-3-deoxy-6-phosphogalactonate aldolase | 2-Dehydro-3-deoxy-D-galactonate 6-phosphate ⇌ Glyceraldehyde 3-phosphate + Pyruvate | cytosol | 4.1.2.21 | ECFRIK1990_RS20805 | -
Tagatose-bisphosphate aldolase | D-Tagatose 1,6-biphosphate ⇌ Dihydroxyacetone phosphate + Glyceraldehyde 3-phosphate | cytosol | 4.1.2.40 | ECFRIK1990_RS21210 | -
galactose-6-phosphate isomerase | 6-Phospho-D-galactose ⇌ D-Tagatose 6-phosphate | cytosol | 5.3.1.26 | WP_000151715.1 or ECFRIK1990_RS00225 | -
Galactitol-1-phosphate dehydrogenase | Galactitol 1-phosphate + NAD+ ⇌ H+ + NADH + D-Tagatose 6-phosphate | cytosol | 1.1.1.251 | (ECFRIK1990_RS15095 or WP_000844219.1) or (ECFRIK1990_RS15095 or WP_000844219.1) | -
galactitol-1-phosphate:NAD+ oxidoreductase | Galactitol 1-phosphate + NAD+ ⇌ L-Tagatose 6-phosphate + NADH | cytosol | - | WP_000844219.1 or ECFRIK1990_RS15095 | -
3-Ketolactose galactohydrolase | 3-Ketolactose + H2O ⇌ 3-Keto-beta-D-galactose + beta D-glucose | cytosol | - | WP_000177948.1 or ECFRIK1990_RS02055 | -
b-galactosidase | H2O + Lactose → D-Galactose + D-glucose | cytosol | 3.2.1.23 | (WP_000177948.1 or ECFRIK1990_RS02055) or (ECFRIK1990_RS02055 or WP_000177948.1) | -
D-Galactose:NAD+ 1-oxidoreductase | D-Galactose + H+ + NADH ⇌ galactitol + NAD+ | cytosol | - | WP_001186359.1 | -
D-Galactose:NADP+ 1-Oxidoreductase | D-Galactose + H+ + NADPH ⇌ galactitol + NADP+ | cytosol | 1.1.1.21 | WP_001186359.1 | -
Galactokinase | ATP + D-Galactose → ADP + D-galactopyranose 1-phosphate + H+ | cytosol | 2.7.1.6 | WP_000053415.1 or ECFRIK1990_RS04155 | -
Galactose-1-Phosphate Uridylyltransferase | D-galactopyranose 1-phosphate + H+ + UTP ⇌ Diphosphate + UDP-D-galactose(2-) | cytosol | 2.7.7.10, 2.7.7.64 | ECFRIK1990_RS04160 or WP_000191541.1 | -
UDPglucose 4-Epimerase | UDPglucose ⇌ UDP-D-galactose(2-) | cytosol | 5.1.3.2 | ECFRIK1990_RS14865 or ECFRIK1990_RS04165 or WP_001265443.1 | -
UDPglucose-Hexose-1-Phosphate Uridylyltransferase | D-galactopyranose 1-phosphate + UDPglucose ⇌ D-Glucose 1-phosphate + UDP-D-galactose(2-) | cytosol | 2.7.7.12 | - | -
UTP-Glucose-1-Phosphate Uridylyltransferase | D-Glucose 1-phosphate + H+ + UTP ⇌ Diphosphate + UDPglucose | cytosol | 2.7.7.9 | ECFRIK1990_RS14860 or WP_000718995.1 or ECFRIK1990_RS08970 or WP_000183060.1 | -
1,4-Lactone hydroxyacylhydrolase | 1,4-Lactone + H2O ⇌ 4-Hydroxyacid + H+ | cytosol | - | WP_000635546.1 | -

Subsystem: Galactose metabolism